One subsystem of Path2Models BMID000000140590, a genome-scale metabolic model of Methylobacterium extorquens (strain CM4 / NCIMB 13688): 66 reactions and 62 genes.
The model assigns no subsystems; reactions are grouped by the KEGG pathway of their KEGG reaction, so a group may be only a fragment of its pathway. Arrows are two-way because the pipeline did not curate directions.

- H(+) + glycine + succinyl-CoA(5-) <-> CoA + CO(2) + 5-aminolevulinate in the intracellular. succinyl-CoA:glycine C-succinyltransferase (decarboxylating) (EC 2.3.1.37), encoded by Mchl_2266 or Mchl_5271.
- H(+) + 2 H2O + porphobilinogen(1-) <-> 2 5-aminolevulinate in the intracellular. 5-aminolevulinate hydro-lyase (adding 5-aminolevulinate and cyclizing; porphobilinogen-forming) (EC 4.2.1.24), encoded by Mchl_4608.
- 2 CO(2) + 2 5'-deoxyadenosine + protoporphyrinogen(2-) + 2 L-methionine zwitterion <-> 2 S-adenosyl-L-methionine + coproporphyrinogen III(4-) in the intracellular. coproporphyrinogen-III:S-adenosyl-L-methionine oxidoreductase(decarboxylating) (EC 1.3.99.22), encoded by Mchl_0436 or Mchl_0684.
- S-adenosyl-L-homocysteine + magnesium-protoporphyrin IX 13-monomethyl ester <-> S-adenosyl-L-methionine + Mg-protoporphyrin in the intracellular. S-adenosyl-L-methionine:magnesium-protoporphyrin-IX O-methyltransferase (EC 2.1.1.11), encoded by Mchl_5279.
- H(+) + 2 S-adenosyl-L-homocysteine + dihydrosirohydrochlorin <-> 2 S-adenosyl-L-methionine + uroporphyrinogen III(8-) in the intracellular. S-adenosyl-L-methionine:uroporphyrin-III C-methyltransferase (EC 2.1.1.107), encoded by Mchl_3547 or Mchl_5731.
- H(+) + S-adenosyl-L-homocysteine + cobalt-factor III <-> S-adenosyl-L-methionine + cobalt-sirohydrochlorin in the intracellular. S-adenosyl-L-methionine:cobalt-factor-II C20-methyltransferase (EC 2.1.1.151), encoded by Mchl_1711 or Mchl_5690.
- S-adenosyl-L-homocysteine + cobalt-precorrin 4 <-> S-adenosyl-L-methionine + cobalt-precorrin 3 in the intracellular. R05809 (EC 2.1.1.131), encoded by Mchl_1710 or Mchl_5689.
- H(+) + S-adenosyl-L-homocysteine + cobalt-precorrin 5 <-> S-adenosyl-L-methionine + cobalt-precorrin 4 in the intracellular. cobalt-precorrin-4 methyltransferase (EC 2.1.1.133), encoded by Mchl_1166 or Mchl_5685.
- H(+) + precorrin-3A(7-) + S-adenosyl-L-homocysteine <-> S-adenosyl-L-methionine + dihydrosirohydrochlorin in the intracellular. S-adenosyl-L-methionine:precorrin-4 C20-methyltransferase (EC 2.1.1.130), encoded by Mchl_1711 or Mchl_5690.
- 2 H(+) + precorrin-4(8-) + S-adenosyl-L-homocysteine <-> precorrin-3B(7-) + S-adenosyl-L-methionine in the intracellular. S-adenosyl-L-methionine:precorrin-3B C17-methyltransferase (EC 2.1.1.131), encoded by Mchl_1710 or Mchl_5689.
- H(+) + precorrin-5(8-) + S-adenosyl-L-homocysteine <-> precorrin-4(8-) + S-adenosyl-L-methionine in the intracellular. S-adenosyl-L-methionine:precorrin-4 C11 methyltransferase (EC 2.1.1.133), encoded by Mchl_1166 or Mchl_5685.
- 2 H(+) + precorrin-6A + S-adenosyl-L-homocysteine + acetate <-> precorrin-5(8-) + S-adenosyl-L-methionine + H2O in the intracellular. R05219 (EC 2.1.1.152), encoded by Mchl_3694.
- 2 H(+) + CO(2) + precorrin-8X(7-) + 2 S-adenosyl-L-homocysteine <-> 2 S-adenosyl-L-methionine + precorrin-6B in the intracellular. S-Adenosyl-L-methionine:1-precorrin-6Y C5,15-methyltransferase (C-12-decarboxylating) (EC 2.1.1.132), encoded by Mchl_1161 or Mchl_5687.
- 2 H(+) + S-adenosyl-L-homocysteine + cobalt-precorrin-6A <-> S-adenosyl-L-methionine + Cobalt-precorrin 5B in the intracellular. S-adenosyl-L-methionine:cobalt-precorrin-5B (C1)-methyltransferase (EC 2.1.1.195), encoded by Mchl_5729.
- H(+) + acetaldehyde + Cobalt-precorrin 5B <-> 2 H(+) + H2O + cobalt-precorrin 5 in the intracellular. cobalt-precorrin 5A acylhydrolase (EC 3.7.1.12), encoded by Mchl_1162 or Mchl_5686.
- S-adenosyl-L-homocysteine + Bacteriochlorophyllide d <-> 3-Vinylbacteriochlorophyllide d + S-adenosyl-L-methionine + H2O in the intracellular. R09062, encoded by Mchl_5284.
- H(+) + H(+) + precorrin-6A + NADPH <-> NADP(+) + precorrin-6B in the intracellular. precorrin-6Y:NADP+ oxidoreductase (EC 1.3.1.54), encoded by Mchl_5189 or Mchl_5688.
- 2 H2O + NADP(+) + divinyl protochlorophyllide a <-> H(+) + dioxygen + NADPH + 131-oxo-magnesium-protoporphyrin IX 13-monomethyl ester in the intracellular. magnesium-protoporphyrin-IX 13-monomethyl ester,NADPH:oxygen oxidoreductase (hydroxylating) (EC 1.14.13.81), encoded by Mchl_5273.
- 2 H2O + NADP(+) + 131-oxo-magnesium-protoporphyrin IX 13-monomethyl ester <-> H(+) + dioxygen + NADPH + 131-hydroxy-magnesium-protoporphyrin IX 13-monomethyl ester in the intracellular. magnesium-protoporphyrin-IX 13-monomethyl ester,NADPH:oxygen oxidoreductase (hydroxylating) (EC 1.14.13.81), encoded by Mchl_5273.
- H2O + NADP(+) + 131-hydroxy-magnesium-protoporphyrin IX 13-monomethyl ester <-> H(+) + dioxygen + NADPH + magnesium-protoporphyrin IX 13-monomethyl ester in the intracellular. magnesium-protoporphyrin-IX 13-monomethyl ester,NADPH:oxygen oxidoreductase (hydroxylating) (EC 1.14.13.81), encoded by Mchl_5273.
- H2O + an oxidized electron acceptor + magnesium-protoporphyrin IX 13-monomethyl ester <-> AH2 + 131-hydroxy-magnesium-protoporphyrin IX 13-monomethyl ester in the intracellular. R06268, encoded by Mchl_5273.
- AH2 + 131-oxo-magnesium-protoporphyrin IX 13-monomethyl ester <-> an oxidized electron acceptor + 131-hydroxy-magnesium-protoporphyrin IX 13-monomethyl ester in the intracellular. R06269, encoded by Mchl_5273.
- AH2 + divinyl protochlorophyllide a <-> an oxidized electron acceptor + 131-oxo-magnesium-protoporphyrin IX 13-monomethyl ester in the intracellular. R06270, encoded by Mchl_5273.
- 2 H(+) + dioxygen + coproporphyrinogen III(4-) <-> 2 CO(2) + 2 H2O + protoporphyrinogen(2-) in the intracellular. Coproporphyrinogen:oxygen oxidoreductase(decarboxylating) (EC 1.3.3.3), encoded by Mchl_0684 or Mchl_0436.
- 4 H(+) + uroporphyrinogen III(8-) <-> 4 CO(2) + coproporphyrinogen III(4-) in the intracellular. Uroporphyrinogen-III carboxy-lyase (EC 4.1.1.37), encoded by Mchl_1772.
- 4 H(+) + uroporphyrinogen I <-> 4 CO(2) + coproporphyrinogen I in the intracellular. Uroporphyrinogen I carboxy-lyase (EC 4.1.1.37), encoded by Mchl_1772.
- H(+) + NADH(2-) + precorrin-3A(7-) + dioxygen <-> precorrin-3B(7-) + H2O + NAD(+) in the intracellular. precorrin-3A,NADH:oxygen oxidoreductase (20-hydroxylating) (EC 1.14.13.83), encoded by Mchl_1713.
- H(+) + NADH(2-) + sirohydrochlorin <-> NAD(+) + dihydrosirohydrochlorin in the intracellular. S-Adenosyl-L-methionine:uroporphyrin-III C-methyltransferase (EC 1.3.1.76, 2.1.1.107), encoded by Mchl_3547.
- H(+) + cobalt-precorrin-6A + NADPH <-> NADP(+) + cobalt-dihydro-precorrin 6 in the intracellular. R05812 (EC 1.3.1.54), encoded by Mchl_5189 or Mchl_5688.
- 3 H(+) + H(+) + Geranylgeranyl diphosphate + 3 NADPH + Bacteriochlorophyllide a <-> diphosphate(3-) + bacteriochlorophyll a + 3 NADP(+) in the intracellular. R09058, encoded by Mchl_5287 or Mchl_5289.
- 3 H(+) + Bacteriochlorophyllide b + Geranylgeranyl diphosphate + 3 NADPH <-> diphosphate(3-) + 3 NADP(+) + Bacterio-chlorophyll b in the intracellular. R09057, encoded by Mchl_5287 or Mchl_5289.
- H(+) + NADPH + monovinyl protochlorophyllide a <-> NADP(+) + chlorophyllide a in the intracellular. Chlorophyllide-a:NADP+ 7,8-oxidoreductase (EC 1.3.1.33), encoded by Mchl_5280 or Mchl_5282 or Mchl_5283.
- H(+) + diphosphate(3-) + chlorophyll a <-> H(+) + chlorophyllide a + Phytyl diphosphate in the intracellular. chlorophyllide-a:phytyl-diphosphate phytyltransferase (EC 2.5.1.62, 3.1.1.14), encoded by Mchl_5287.
- reduced ferredoxin + 2 ATP + chlorophyllide a <-> oxidized ferredoxin + 2 ADP + 2 phosphate + monovinyl protochlorophyllide a in the intracellular. ATP-dependent ferredoxin:protochlorophyllide-a 7,8-oxidoreductase (EC 1.3.7.7), encoded by Mchl_5280 or Mchl_5282 or Mchl_5283.
- reduced ferredoxin + chlorophyllide a <-> 3-Vinylbacteriochlorophyllide a + oxidized ferredoxin in the intracellular. 3-vinylbacteriochlorophyllide-a:ferredoxin oxidoreductase, encoded by Mchl_2957 or Mchl_2958 or Mchl_2959.
- 3-Vinylbacteriochlorophyllide a + H2O <-> 3-Hydroxyethylbacteriochlorophyllide a in the intracellular. 3-hydroxyethylbacteriochlorophyllide-a hydro-lyase (3-vinylbacteriochlorophyllide-a-forming) (EC 4.2.1.-), encoded by Mchl_5284.
- reduced ferredoxin + 3-hydroxyethylchlorophyllide a <-> oxidized ferredoxin + 3-Hydroxyethylbacteriochlorophyllide a in the intracellular. 3-hydroxyethylbacteriochlorophyllide-a:ferredoxin oxidoreductase, encoded by Mchl_2957 or Mchl_2958 or Mchl_2959.
- 3-Hydroxyethylbacteriochlorophyllide a <-> Bacteriochlorophyllide a in the intracellular. R09055 (EC 1.-.-.-), encoded by Mchl_2956.
- H2O + chlorophyllide a <-> 3-hydroxyethylchlorophyllide a in the intracellular. 3-hydroxyethylchlorophyllide-a hydro-lyase (chlorophyllide-a-forming) (EC 4.2.1.-), encoded by Mchl_5284.
- H2O + chlorophyll a <-> H(+) + phytol + chlorophyllide a in the intracellular. chlorophyll chlorophyllidohydrolase (EC 3.1.1.14), encoded by Mchl_5287.
- H(+) + phytol + chlorophyllide b <-> chlorophyll b + H2O in the intracellular. chlorophyll chlorophyllidohydrolase (EC 3.1.1.14), encoded by Mchl_5287.
- H(+) + chlorophyll b + diphosphate(3-) <-> H(+) + Phytyl diphosphate + chlorophyllide b in the intracellular. chlorophyllide-b:phytyl-diphosphate phytyltransferase (EC 2.5.1.-, 2.5.1.62), encoded by Mchl_5287.
- H2O + heme b + Farnesyl diphosphate <-> diphosphate(3-) + ferroheme o in the intracellular. protoheme IX farnesyltransferase (EC 2.5.1.-), encoded by Mchl_3585.
- ferroheme o <-> heme a in the intracellular. R07412, encoded by Mchl_1888.
- ATP + L-glutamate + tRNA(Glu) <-> diphosphate(3-) + AMP + L-glutamyl-tRNA(Glu) in the intracellular. L-glutamate:tRNA(Glu) ligase (AMP-forming) (EC 6.1.1.17, 6.1.1.24), encoded by Mchl_5146 or Mchl_5220.
- H(+) + GTP + adenosylcobinamide phosphate(1-) <-> diphosphate(3-) + adenosylcobinamide-GDP in the intracellular. R05222 (EC 2.7.7.62), encoded by Mchl_1722 or Mchl_5721.
- H(+) + GMP(3-) + adenosylcobalamin <-> adenosylcobinamide-GDP + alpha-ribazole in the intracellular. R05223 (EC 2.7.8.26), encoded by Mchl_0871.
- H2O + uroporphyrinogen III(8-) <-> preuroporphyrinogen(8-) in the intracellular. Hydroxymethylbilane hydro-lyase(cyclizing) (EC 4.2.1.75), encoded by Mchl_0747.
- H2O + 4 porphobilinogen(1-) <-> 4 NH4(+) + preuroporphyrinogen(8-) in the intracellular. porphobilinogen:(4-[2-carboxyethyl]-3-[carboxymethyl]pyrrol-2-yl)methyltransferase (hydrolysing) (EC 2.5.1.61, 4.2.1.24, 4.3.1.8), encoded by Mchl_5316.
- H2O + ATP + Mg(2+) + Protoporphyrin <-> 3 H(+) + ADP + phosphate + Mg-protoporphyrin in the intracellular. Magnesium-protoporphyrin IX chelatase (EC 6.6.1.1), encoded by Mchl_2728 or Mchl_5281.
- 2 H(+) + heme b <-> Fe(2+) + Protoporphyrin in the intracellular. protoheme ferro-lyase (protoporphyrin-forming) (EC 4.99.1.1), encoded by Mchl_1748.
- H(+) + 2 H(+) + siroheme <-> Fe(2+) + sirohydrochlorin in the intracellular. S-Adenosyl-L-methionine:uroporphyrin-III C-methyltransferase (EC 4.99.1.4), encoded by Mchl_3547.
- H(+) + precorrin-8X(7-) <-> hydrogenobyrinate in the intracellular. Precorrin 8X 11,12-methylmutase (EC 5.4.1.2), encoded by Mchl_1712 or Mchl_5691.
- 2 H2O + 2 ATP + 2 L-glutamine zwitterion + hydrogenobyrinate <-> 2 H(+) + 2 ADP + 2 L-glutamate + 2 phosphate + hydrogenobyrinate a,c-diamide in the intracellular. R05224 (EC 6.3.5.9), encoded by Mchl_1167.
- 2 H(+) + 2 ADP + 2 L-glutamate + 2 phosphate + cob(II)yrinic acid a,c diamide(4-) <-> cob(II)yrinate(6-) + 2 H2O + 2 ATP + 2 L-glutamine zwitterion in the intracellular. cobyrinate:L-glutamine amido-ligase (ADP-forming) (EC 6.3.5.11), encoded by Mchl_1167.
- cob(II)yrinate(6-) <-> cobalt-precorrin-8X in the intracellular. R05814 (EC 5.4.1.2), encoded by Mchl_1712 or Mchl_5691.
- 4 H(+) + 4 ADP + adenosylcobyrate + 4 L-glutamate + 4 phosphate <-> adenosylcob(III)yrinate a,c-diamide + 4 H2O + 4 ATP + 4 L-glutamine zwitterion in the intracellular. R05225 (EC 6.3.5.10), encoded by Mchl_5190 or Mchl_5723.
- H(+) + ATP + Cob(I)yrinate a,c diamide <-> adenosylcob(III)yrinate a,c-diamide + triphosphate(4-) in the intracellular. ATP:cob(I)yrinic acid-a,c-diamide Cobeta-adenosyltransferase (EC 2.5.1.17), encoded by Mchl_1723 or Mchl_5722.
- H(+) + cob(I)inamide + ATP <-> triphosphate(4-) + adenosylcobinamide in the intracellular. ATP:cobinamide Cobeta-adenosyltransferase (EC 2.5.1.17), encoded by Mchl_1723 or Mchl_5722.
- H(+) + ADP + adenosylcobinamide phosphate(1-) <-> ATP + adenosylcobinamide in the intracellular. R05221 (EC 2.7.1.156), encoded by Mchl_1722 or Mchl_5721.
- H(+) + GTP + adenosylcobinamide <-> H(+) + GDP(2-) + adenosylcobinamide phosphate(1-) in the intracellular. R06558 (EC 2.7.1.156), encoded by Mchl_1722 or Mchl_5721.
- H(+) + ADP + adenosylcobinamide phosphate(1-) + phosphate <-> (R)-1-ammoniopropan-2-yl phosphate(1-) + ATP + adenosylcobyrate in the intracellular. adenosylcobyric acid:(R)-1-aminopropan-2-yl phosphate ligase (EC 6.3.1.10), encoded by Mchl_5191 or Mchl_5192 or Mchl_5724.
- H(+) + adenosylcobinamide + ADP + phosphate <-> (2R)-2-hydroxypropylammonium + ATP + adenosylcobyrate in the intracellular. adenosylcobyric acid:(R)-1-aminopropan-2-ol ligase (ADP-forming) (EC 6.3.1.10), encoded by Mchl_5191 or Mchl_5192 or Mchl_5724.
- H2O + adenosylcobinamide <-> (2R)-2-hydroxypropylammonium + adenosylcobyrate in the intracellular. adenosylcobinamide amidohydrolase (EC 3.5.1.90), encoded by Mchl_5191 or Mchl_5192 or Mchl_5724.
- H2O + ATP + Co(2+) + hydrogenobyrinate a,c-diamide <-> 3 H(+) + ADP + phosphate + cob(II)yrinic acid a,c diamide(4-) in the intracellular. hydrogenobyrinic-acid-a,c-diamide:cobalt cobalt-ligase (ADP-forming) (EC 6.6.1.2), encoded by Mchl_1714 or Mchl_3553 or Mchl_3554.
- H(+) + alpha-ribazole 5'-phosphate(2-) + nicotinate <-> 5,6-dimethylbenzimidazole + nicotinate beta-D-ribonucleotide in the intracellular. Nicotinate-nucleotide:dimethylbenzimidazole phospho-D-ribosyltransferase (EC 2.4.2.21), encoded by Mchl_0872 or Mchl_5702.

Genes: Mchl_2266, Mchl_5271, Mchl_0436, Mchl_0684, Mchl_5273, Mchl_5287, Mchl_5280, Mchl_5282, Mchl_5283, Mchl_3585, Mchl_1748, Mchl_5279, Mchl_2728, Mchl_5281, Mchl_1772, Mchl_0747, Mchl_3547, Mchl_5731, Mchl_5316, Mchl_4608, Mchl_5146, Mchl_5220, Mchl_1711, Mchl_5690, Mchl_1710, Mchl_5689, Mchl_1166, Mchl_5685, Mchl_5189, Mchl_5688, Mchl_1713, Mchl_3694, Mchl_1712, Mchl_5691, Mchl_1167, Mchl_1714, Mchl_3553, Mchl_3554, Mchl_1723, Mchl_5722, Mchl_5190, Mchl_5723, Mchl_1722, Mchl_5721, Mchl_0871, Mchl_0872, Mchl_5702, Mchl_1888, Mchl_5191, Mchl_5192, Mchl_5724, Mchl_1161, Mchl_5687, Mchl_1162, Mchl_5686, Mchl_5729, Mchl_2957, Mchl_2958, Mchl_2959, Mchl_5284, Mchl_2956, Mchl_5289

Subsystem: Porphyrin and chlorophyll metabolism